azospira_genomic (mishakula-group/community_sampling): PWY-6151-GS
Organism: an organism or community that the file does not name
3 reactions and 2 genes.
The model file names no subsystems; reactions are grouped by the subsystem or pathway that their identifiers have in BiGG, VMH, KEGG or MetaCyc, so a group may be only a fragment of its pathway.

1. 5-Methyltetrahydropteroyltri-L-glutamate:L-homocysteine S-methyltransferase, EC 2.1.1.14
   Homocysteine0 [oryzae_c] + 5-Methyltetrahydropteroyltri-L-glutamate0 [oryzae_c] + 0.01 oryzae_MHPGLUT_oryzae_c upper bound [fraction_reaction] => L-Methionine0 [oryzae_c] + Tetrahydropteroyltri-L-glutamate0 [oryzae_c]

2. 5-methyltetrahydropteroyltri-L-glutamate:L-selenohomocysteine Se-methyltransferase, EC 2.1.1.13
   5-Methyltetrahydropteroyltri-L-glutamate0 [oryzae_c] + Selenohomocysteine0 [oryzae_c] + 0.01 oryzae_rxn16206_oryzae_c0_oryzae_c upper bound [fraction_reaction] <=> Tetrahydropteroyltri-L-glutamate0 [oryzae_c] + Selenomethionine0 [oryzae_c] + 0.01 oryzae_rxn16206_oryzae_c0_oryzae_c lower bound [fraction_reaction]
   Genes: oryzae_NC_016616_1_783475_787059

3. ATP:L-methionine S-adenosyltransferase, EC 2.5.1.6, 2.4.2.13
   H2O0 [oryzae_c] + ATP0 [oryzae_c] + L-Methionine0 [oryzae_c] + 0.01 oryzae_MATm_oryzae_c upper bound [fraction_reaction] => PPi0 [oryzae_c] + Phosphate0 [oryzae_c] + H+0 [oryzae_c] + S-Adenosyl-L-methionine0 [oryzae_c]
   Genes: oryzae_NC_016616_1_640243_639089

Genes: oryzae_NC_016616_1_640243_639089, oryzae_NC_016616_1_783475_787059